One subsystem of Roseibium_suaedae (AuReMe/HoloInteract), a genome-scale metabolic model of Roseibium suaedae: 3 reactions and 3 genes.

reaction | equation | compartment | EC | gene rule | PMID
CDP-diacylglycerol--glycerol-3-phosphate 3-phosphatidyltransferase | a CDP-diacylglycerol + sn-glycerol 3-phosphate => CMP + a phosphatidylglycerophosphate + H+ | cytosol | - | BUA94_RS11295 | -
phosphatidylglycerophosphatase | a phosphatidylglycerophosphate + H2O => a phosphatidylglycerol + phosphate | cytosol | - | BUA94_RS07975 | -
cardiolipin synthase | 2 a phosphatidylglycerol => a cardiolipin + glycerol | cytosol | - | BUA94_RS07680 | -

Subsystem: cardiolipin biosynthesis I